bc1011 (lanl/metconsin): Glycolysis / Gluconeogenesis
Organism: an organism or community that the file does not name
11 reactions and 5 genes.
The model file names no subsystems; reactions are grouped by the subsystem or pathway that their identifiers have in BiGG, VMH, KEGG or MetaCyc, so a group may be only a fragment of its pathway.

reaction | equation | compartment | EC | gene rule | PMID
Ethanol:NAD+ oxidoreductase | NAD + Ethanol <-> NADH + H+ + Acetaldehyde | cytosol | 1.1.1.1, 1.1.1.71 | KMGCBKHC_07539 and KMGCBKHC_05492 and KMGCBKHC_08487 and KMGCBKHC_03283 and KMGCBKHC_01361 | -
D-glyceraldehyde-3-phosphate aldose-ketose-isomerase | Glycerone-phosphate -> Glyceraldehyde3-phosphate | cytosol | 5.3.1.1 | - | -
D-Glyceraldehyde-3-phosphate:NAD+ oxidoreductase(phosphorylating) | Glyceraldehyde3-phosphate + NAD + Phosphate -> NADH + 1,3-Bisphospho-D-glycerate + H+ | cytosol | 1.2.1.12, 1.2.1.59 | - | -
ATP:3-phospho-D-glycerate 1-phosphotransferase | 1,3-Bisphospho-D-glycerate + ADP -> ATP + 3-Phosphoglycerate | cytosol | 2.7.2.3 | - | -
D-glyceraldehyde-3-phosphate:ferredoxin oxidoreductase | 3 H+ + 3-Phosphoglycerate + Reducedferredoxin -> Glyceraldehyde3-phosphate + H2O + Oxidizedferredoxin | cytosol | 1.2.7.6, 1.2.7.5 | - | -
2-Phospho-D-glycerate 2,3-phosphomutase | 3-Phosphoglycerate -> 2-Phospho-D-glycerate | cytosol | 5.4.2.1, 5.4.2.11, 5.4.2.12 | - | -
2-phospho-D-glycerate hydro-lyase (phosphoenolpyruvate-forming) | 2-Phospho-D-glycerate -> Phosphoenolpyruvate + H2O | cytosol | 4.2.1.11 | - | -
ATP:pyruvate 2-O-phosphotransferase | H+ + ADP + Phosphoenolpyruvate -> ATP + Pyruvate | cytosol | 2.7.1.40 | - | -
D-glucose-6-phosphate aldose-ketose-isomerase | D-glucose-6-phosphate -> D-fructose-6-phosphate | cytosol | 5.3.1.9 | - | -
Acetate:CoA ligase (ADP-forming) | Acetyl-CoA + Phosphate + ADP -> CoA + ATP + Acetate | cytosol | 6.2.1.13 | - | -
alpha-D-Glucose 1-phosphate 1,6-phosphomutase | D-glucose-6-phosphate -> Glucose-1-phosphate | cytosol | 5.4.2.2, 5.4.2.5 | - | -